One subsystem of KBase model GCF_000225345.1, a genome-scale metabolic model of Roseburia hominis A2-183: 31 reactions and 52 genes.
The model file names no subsystems; reactions are grouped by the subsystem or pathway that their identifiers have in BiGG, VMH, KEGG or MetaCyc, so a group may be only a fragment of its pathway.

- H2O [cytosol] + ATP [cytosol] + Galactose [extracellular space] => ADP [cytosol] + Phosphate [cytosol] + H+ [cytosol] + Galactose [cytosol]. D-galactose transport via ABC system, encoded by RHOM_RS03850 and RHOM_RS03820 and RHOM_RS03815.
- H2O [cytosol] + ATP [cytosol] + Cbl [extracellular space] => ADP [cytosol] + Phosphate [cytosol] + H+ [cytosol] + Cbl [cytosol]. Cob(1)alamin transport via ABC system (EC 3.6.3.33), encoded by RHOM_RS08795 and RHOM_RS08785 and RHOM_RS08790 and RHOM_RS00085.
- Phosphoenolpyruvate [cytosol] + GLUM [extracellular space] <=> Pyruvate [cytosol] + D-Glucosamine phosphate [cytosol]. D-glucosamine transport via PEP:Pyr PTS, encoded by ptsP.
- Phosphoenolpyruvate [cytosol] + D-Fructose [extracellular space] <=> Pyruvate [cytosol] + D-fructose-1-phosphate [cytosol]. D-fructose transport via PEP:Pyr PTS, encoded by ptsP and RHOM_RS15540.
- Phosphoenolpyruvate [cytosol] + D-Mannitol [extracellular space] <=> Pyruvate [cytosol] + D-mannitol-1-phosphate [cytosol]. mannitol transport via PEP:Pyr PTS, encoded by ptsP.
- Phosphoenolpyruvate [cytosol] + Maltose [extracellular space] <=> Pyruvate [cytosol] + maltose-6-phosphate [cytosol]. maltose transport via PEP:Pyr PTS, encoded by ptsP.
- Phosphoenolpyruvate [cytosol] + Sucrose [extracellular space] <=> Pyruvate [cytosol] + 6-Phosphosucrose [cytosol]. sucrose transport via PEP:Pyr PTS, encoded by ptsP.
- Phosphoenolpyruvate [cytosol] + Dulcose [extracellular space] <=> Pyruvate [cytosol] + Galactitol 1-phosphate [cytosol]. Galactitol transport via PEP:Pyr PTS, encoded by ptsP.
- Phosphoenolpyruvate [cytosol] + N-Acetyl-D-glucosamine [extracellular space] <=> Pyruvate [cytosol] + N-Acetyl-D-glucosamine 6-phosphate [cytosol]. N-Acetyl-D-glucosamine transport via PEP:Pyr PTS, encoded by nagE and ptsP.
- Phosphoenolpyruvate [cytosol] + Ursin [extracellular space] <=> Pyruvate [cytosol] + Arbutin-6P [cytosol]. arbutin transport via PEP:Pyr PTS, encoded by ptsP and RHOM_RS07740.
- Phosphoenolpyruvate [cytosol] + Sorbitol [extracellular space] <=> Pyruvate [cytosol] + Sorbitol 6-phosphate [cytosol]. D-sorbitol transport via PEP:Pyr PTS, encoded by ptsP.
- Phosphoenolpyruvate [cytosol] + D-Mannose [extracellular space] <=> Pyruvate [cytosol] + D-mannose-6-phosphate [cytosol]. D-mannose transport via PEP:Pyr PTS, encoded by ptsP.
- D-Glucose [extracellular space] + Phosphoenolpyruvate [cytosol] <=> Pyruvate [cytosol] + D-glucose-6-phosphate [cytosol]. D-glucose transport via PEP:Pyr PTS, encoded by ptsP.
- Phosphoenolpyruvate [cytosol] + TRHL [extracellular space] <=> Pyruvate [cytosol] + Trehalose 6-phosphate [cytosol]. trehalose transport via PEP:Pyr PTS, encoded by ptsP.
- H2O [cytosol] + ATP [cytosol] + Glycerol-3-phosphate [extracellular space] => ADP [cytosol] + Phosphate [cytosol] + H+ [cytosol] + Glycerol-3-phosphate [cytosol]. ATP phosphohydrolase (glycerol-3-phosphate-importing) (EC 3.6.3.20, 7.6.2.j), encoded by RHOM_RS09045.
- H2O [cytosol] + ATP [cytosol] + L-Leucine [extracellular space] => ADP [cytosol] + Phosphate [cytosol] + H+ [cytosol] + L-Leucine [cytosol]. nonpolar-amino-acid-transporting ATPase (EC 3.6.3.22), encoded by RHOM_RS03045 or RHOM_RS03025 or RHOM_RS03035 or (RHOM_RS00280 and RHOM_RS03040) or RHOM_RS03030.
- H2O [cytosol] + ATP [cytosol] + L-Methionine [extracellular space] => ADP [cytosol] + Phosphate [cytosol] + L-Methionine [cytosol] + H+ [cytosol]. nonpolar-amino-acid-transporting ATPase (EC 3.6.3.22), encoded by RHOM_RS12450.
- H2O [cytosol] + ATP [cytosol] + Spermidine [extracellular space] => ADP [cytosol] + Phosphate [cytosol] + H+ [cytosol] + Spermidine [cytosol]. spermidine transport via ABC system (EC 3.6.3.31), encoded by RHOM_RS08465 and RHOM_RS08475 and RHOM_RS08460.
- PAN [extracellular space] + Na+ [extracellular space] <=> PAN [cytosol] + Na+ [cytosol]. Pantothenate sodium symporter, encoded by RHOM_RS09270.
- H2O [cytosol] + ATP [cytosol] + D-Methionine [extracellular space] => ADP [cytosol] + Phosphate [cytosol] + H+ [cytosol] + D-Methionine [cytosol]. D-methionine transport via ABC system (EC 7.4.2.j), encoded by RHOM_RS12450.
- H2O [cytosol] + ATP [cytosol] + Putrescine [extracellular space] => ADP [cytosol] + Phosphate [cytosol] + H+ [cytosol] + Putrescine [cytosol]. putrescine transport via ABC system (EC 3.6.3.31), encoded by RHOM_RS08465 and RHOM_RS08475 and RHOM_RS08460.
- H2O [cytosol] + ATP [cytosol] + L-Arabinose [extracellular space] => ADP [cytosol] + Phosphate [cytosol] + H+ [cytosol] + L-Arabinose [cytosol]. L-arabinose transport via ABC system, encoded by (RHOM_RS11160 and RHOM_RS06475 and RHOM_RS06470 and RHOM_RS06465) or (RHOM_RS09475 and RHOM_RS09055) or (RHOM_RS04030 and RHOM_RS03165).
- H2O [cytosol] + ATP [cytosol] + Amylotriose [extracellular space] => ADP [cytosol] + Phosphate [cytosol] + H+ [cytosol] + Amylotriose [cytosol]. ATP phosphohydrolase (disaccharide-importing) (EC 3.6.3.18), encoded by RHOM_RS00230 and RHOM_RS02570 and RHOM_RS10450 and RHOM_RS10455 and RHOM_RS10460 and RHOM_RS05500 and RHOM_RS10675 and RHOM_RS04065 and RHOM_RS04070 and RHOM_RS10685 and RHOM_RS10680 and RHOM_RS06685 and RHOM_RS02565 and RHOM_RS02575 and RHOM_RS00240.
- H2O [cytosol] + ATP [cytosol] + Maltose [extracellular space] => ADP [cytosol] + Phosphate [cytosol] + H+ [cytosol] + Maltose [cytosol]. Maltose-ABC transport (EC 3.6.3.18, 3.6.3.19, 3.A.1.1.-), encoded by (RHOM_RS11160 and RHOM_RS06475 and RHOM_RS06470 and RHOM_RS06465) or (RHOM_RS09475 and RHOM_RS09055) or (RHOM_RS00230 and RHOM_RS02570 and RHOM_RS10450 and RHOM_RS10455 and RHOM_RS10460 and RHOM_RS05500 and RHOM_RS10675 and RHOM_RS04065 and RHOM_RS04070 and RHOM_RS10685 and RHOM_RS10680 and RHOM_RS06685 and RHOM_RS02565 and RHOM_RS02575 and RHOM_RS00240).
- H2O [cytosol] + ATP [cytosol] + D-Ribose [extracellular space] => ADP [cytosol] + Phosphate [cytosol] + H+ [cytosol] + D-Ribose [cytosol]. monosaccharide-transporting ATPase (EC 3.6.3.17), encoded by RHOM_RS04485 and RHOM_RS04480 and RHOM_RS08440 and RHOM_RS03520 and RHOM_RS03825.
- H2O [cytosol] + ATP [cytosol] + Maltohexaose [extracellular space] => ADP [cytosol] + Phosphate [cytosol] + H+ [cytosol] + Maltohexaose [cytosol]. maltohexaose transport via ABC system, encoded by (RHOM_RS10680 and RHOM_RS02570 and RHOM_RS10455 and RHOM_RS04065) or (RHOM_RS10450 and RHOM_RS10675 and RHOM_RS04070 and RHOM_RS02575 and RHOM_RS00240) or (RHOM_RS00230 and RHOM_RS10460 and RHOM_RS05500 and RHOM_RS10685 and RHOM_RS06685 and RHOM_RS02565).
- H2O [cytosol] + ATP [cytosol] + L-Isoleucine [extracellular space] => ADP [cytosol] + Phosphate [cytosol] + H+ [cytosol] + L-Isoleucine [cytosol]. nonpolar-amino-acid-transporting ATPase (EC 3.6.3.22), encoded by RHOM_RS03045 or RHOM_RS03025 or RHOM_RS03035 or (RHOM_RS00280 and RHOM_RS03040) or RHOM_RS03030.
- H2O [cytosol] + ATP [cytosol] + L-Glutamine [extracellular space] => ADP [cytosol] + Phosphate [cytosol] + L-Glutamine [cytosol] + H+ [cytosol]. ATP phosphohydrolase (polar-amino-acid-importing) (EC 3.6.3.21, 7.4.2.1), encoded by RHOM_RS04440.
- H2O [cytosol] + ATP [cytosol] + L-Valine [extracellular space] => ADP [cytosol] + Phosphate [cytosol] + H+ [cytosol] + L-Valine [cytosol]. nonpolar-amino-acid-transporting ATPase (EC 3.6.3.22), encoded by RHOM_RS03045 or RHOM_RS03025 or RHOM_RS03035 or (RHOM_RS00280 and RHOM_RS03040) or RHOM_RS03030.
- H2O [cytosol] + ATP [cytosol] + D-Glucose [extracellular space] => ADP [cytosol] + Phosphate [cytosol] + D-Glucose [cytosol] + H+ [cytosol]. D-Glucose-ABC transport (EC 7.5.2.-), encoded by (RHOM_RS11160 and RHOM_RS06465 and RHOM_RS06470 and RHOM_RS06475) or (RHOM_RS09475 and RHOM_RS09055).
- Mn2+ [extracellular space] + H+ [extracellular space] => Mn2+ [cytosol] + H+ [cytosol]. manganese transport in via proton symport (EC 2.A.55.-.-), no gene assigned.

Genes: RHOM_RS03850, RHOM_RS03820, RHOM_RS03815, RHOM_RS08795, RHOM_RS08785, RHOM_RS08790, RHOM_RS00085, ptsP, RHOM_RS15540, RHOM_RS09045, RHOM_RS03045, RHOM_RS03025, RHOM_RS03035, RHOM_RS00280, RHOM_RS03040, RHOM_RS03030, RHOM_RS12450, RHOM_RS08465, RHOM_RS08475, RHOM_RS08460, RHOM_RS09270, nagE, RHOM_RS07740, RHOM_RS11160, RHOM_RS06475, RHOM_RS06470, RHOM_RS06465, RHOM_RS09475, RHOM_RS09055, RHOM_RS04030, RHOM_RS03165, RHOM_RS00230, RHOM_RS02570, RHOM_RS10450, RHOM_RS10455, RHOM_RS10460, RHOM_RS05500, RHOM_RS10675, RHOM_RS04065, RHOM_RS04070, RHOM_RS10685, RHOM_RS10680, RHOM_RS06685, RHOM_RS02565, RHOM_RS02575, RHOM_RS00240, RHOM_RS04485, RHOM_RS04480, RHOM_RS08440, RHOM_RS03520, RHOM_RS03825, RHOM_RS04440

Subsystem: Transport, Inner Membrane